bg11-EX_photon_e159.35-EX_no3_e0.08-no_N_3d_28Context_Model (extrevaro/e-merlin): genome-scale metabolic model of an organism or community that the file does not name
File bg11-EX_photon_e159.35-EX_no3_e0.08-no_N_3d_28Context_Model.xml in the GitHub repository extrevaro/e-merlin.

The model has 709 reactions, 795 metabolites and 660 genes. Metabolites by compartment: cytosol 680, periplasm 56, extracellular space 49, thylakoid lumen 10.
The model file names no subsystems; reactions are grouped by the subsystem or pathway that their identifiers have in BiGG, VMH, KEGG or MetaCyc, so a group may be only a fragment of its pathway.

Subsystems (reactions, genes):
- Cofactor and Prosthetic Group Biosynthesis: 71, 73
- Cell Envelope Biosynthesis: 70, 32
- Nucleotide Salvage Pathway: 33, 27
- Arginine and proline metabolism: 30, 24
- Fatty acid biosynthesis: 30, 9
- Glycerophospholipid metabolism: 25, 7
- Galactolipids metabolism: 23, 2
- Glycolysis / Gluconeogenesis: 22, 31
- Exchange and demand reactions: 19, 0
- Purine and Pyrimidine Biosynthesis: 19, 20
- Tyrosine, Tryptophan, and Phenylalanine Metabolism: 19, 21
- Porphyrin and chlorophyll metabolism: 19, 18
- Transport, Outer Membrane Porin: 18, 5
- Valine, leucine, and isoleucine metabolism: 17, 13
- tRNA charging: 15, 16
- Alternate Carbon Metabolism: 15, 18
- Inorganic Ion Transport and Metabolism: 14, 48
- Carotenoid biosynthesis: 13, 7
- Transport, Inner Membrane: 13, 26
- Threonine and Lysine Metabolism: 12, 12
- Folate Metabolism: 12, 11
- Histidine metabolism: 11, 13
- Pentose phosphate pathway: 10, 11
- Sulfolipid Biosynthesis: 10, 2
- Ubiquinone and other pterpenoids biosynthesis: 7, 5
- Citric Acid Cycle: 6, 7
- Photosynthesis: 6, 76
- Nitrogen metabolism: 6, 6
- Cysteine Metabolism: 6, 7
- Oxidative Phosphorylation: 6, 18
- Membrane Lipid Metabolism: 5, 9
- Pyruvate metabolism: 5, 5
- Methionine Metabolism: 5, 3
- Glutamate metabolism: 5, 7
- Glycine and Serine Metabolism: 5, 5
- Lipopolysaccharide Biosynthesis / Recycling: 5, 5
- Transport: 5, 24
- Alanine and Aspartate Metabolism: 4, 5
- Vitamins and Cofactor Biosynthesis: 4, 2
- Riboflavin metabolism: 3, 3
- Amino Acid Metabolism: 3, 3
- Terpenoid backbone biosynthesis: 3, 2
- Glyoxylate Metabolism: 3, 6
- Fructose and mannose metabolism: 3, 5
- Anaplerotic Reactions: 3, 3
- Peptidoglycan biosynthesis: 3, 4
- Glyoxylate and dicarboxylate metabolism: 3, 3
- Tyrosine metabolism: 2, 2
- Heme Degradation: 2, 3
- cyanophycin metabolism: 2, 2
- Pyrimidine metabolism: 2, 3
- Thiamine metabolism: 2, 3
- Glutathione metabolism: 2, 3
- Methylglyoxal Metabolism: 2, 3
- Central Metabolism: 2, 3
- NAD Metabolism: 2, 2
- Starch and sucrose metabolism: 2, 2
- Cofactor biosynthesis: Vitamin B12: 2, 4
- Gluconeogenesis: 2, 2
- Polyprenyl Metabolism: 2, 1
- Transport: Thylakoid Membrane: 2, 1
- Glycogen and sucrose metabolism: 2, 2
- Steroid biosynthesis: 2, 1
- beta-Alanine metabolism: 1, 1
- Tryptophan metabolism: 1, 1
- PHB byosynthesis: 1, 1
- ROS Detoxification: 1, 1
- Cofactor and Prosthetic Group Biosynthesis, Porphyrin and Chlorophyll Metabolism: 1, 2
- Purine metabolism: 1, 1
- Nucleotide Metabolism: 1, 1
- IMP Biosynthesis: 1, 2
- Folate biosynthesis: 1, 1
- Glycerolipid metabolism: 1, 1
- Cholesterol metabolism: 1, 1
- Butanoate metabolism: 1, 2
- Inositol phosphate metabolism: 1, 2
- TCA cycle: 1, 1
- Aminosugar metabolism: 1, 1
- Tetrahydrobiopterin: 1, 1
- Carbon fixation: 1, 2
- Nucleotides: 1, 1
- Sulfur Cysteine and methionine metabolism: 1, 1
- Terpenoid Biosynthesis: 1, 1
- UREA CYCLE: 1, 7
- Phylloquinone biosynthesis: 1, 1
- Intracellular source/sink: 1, 0
- Biomass and maintenance functions: 1, 0
- Calvin cycle/Pentose phosphate pathway: 1, 1
- Photorespiration/Glyoxylate Degredation: 1, 1
- Amino acid metabolism: Cysteine and Methionine metabolism: 1, 1
- Intracellular demand: 1, 0
- Phenylalanine metabolism: 1, 1
- Urea cycle/amino group metabolism: 1, 1
- Reactions with no subsystem: 1, 2
- Vitamin B6 metabolism: 1, 1
- Pyridoxine Metabolism: 1, 1

Biomass reaction Autotrophic Biomass Ecuation: 48.7499 H2O [cytosol] + 53.4862 ATP C10H12N5O13P3 [cytosol] + 0.000335 Nicotinamide adenine dinucleotide phosphate - reduced [cytosol] + 0.00011167 Nicotinamide adenine dinucleotide phosphate [cytosol] + 0.23149 L-Aspartate [cytosol] + 4.4667e-05 Nicotinamide adenine dinucleotide - reduced [cytosol] + 0.0017867 Nicotinamide adenine dinucleotide [cytosol] + 0.03327 Putrescine [cytosol] + 0.13259 GTP C10H12N5O14P3 [cytosol] + 0.000279 Acetyl-CoA [cytosol] + 0.0034222 Beta-Carotene [cytosol] + 3.1267e-05 Malonyl CoA C24H33N7O19P3S [cytosol] + 0.0029056 Zeaxanthin [cytosol] + 0.0025182 Echinenone [cytosol] + 0.27871 L-Glutamate [cytosol] + 0.000223 S-Adenosyl-L-methionine [cytosol] + 0.0001675 Coenzyme A [cytosol] + 0.090279 L-Methionine [cytosol] + 0.000223 10-Formyltetrahydrofolate [cytosol] + 0.00022333 Riboflavin C17H20N4O6 [cytosol] + 0.00022333 5,6,7,8-Tetrahydrofolate [cytosol] + 0.01136 Ammonium [cytosol] + 0.39075 L-Alanine [cytosol] + 0.25602 L-Glutamine [cytosol] + 0.021191 Chlorophyll a [cytosol] + 0.000223 Adenosylcobalamin [cytosol] + 0.0030293 Co2+ [cytosol] + 0.0015338 Digalactosyl-diacylglycerol(n-C16 1) [cytosol] + 7.8137e-05 1,2-Diacyl-3-beta-D-galactosyl-sn-glycerol (n-C18 0) [cytosol] + 0.0003552 Digalactosyl-diacylglycerol(n-C18 0) [cytosol] + 0.00072349 1,2-Diacyl-3-beta-D-galactosyl-sn-glycerol (n-C18 1) [cytosol] + 0.00046418 Digalactosyl-diacylglycerol(n-C18 1) [cytosol] + 0.00072349 1,2-Diacyl-3-beta-D-galactosyl-sn-glycerol (n-C18 1) [cytosol] + 0.13735 UTP C9H11N2O15P3 [cytosol] + 0.00046418 Digalactosyl-diacylglycerol(n-C18 1) [cytosol] + 0.1241 CTP C9H12N3O14P3 [cytosol] + 0.0096572 1,2-Diacyl-3-beta-D-galactosyl-sn-glycerol (n-C18 2) [cytosol] + 0.0053017 Digalactosyl-diacylglycerol(n-C18 2) [cytosol] + 0.014397 1,2-Diacyl-3-beta-D-galactosyl-sn-glycerol (n-C18 3) [cytosol] + 0.011532 Digalactosyl-diacylglycerol(n-C18 3) [cytosol] + 7.2349e-05 1,2-Diacyl-3-beta-D-galactosyl-sn-glycerol (n-C18 3) [cytosol] + 0.00015136 Digalactosyl-diacylglycerol(n-C18 3) [cytosol] + 0.00043409 1,2-Diacyl-3-beta-D-galactosyl-sn-glycerol (n-C18 4) [cytosol] + 0.000223 Chorismate [cytosol] + 0.00062563 Digalactosyl-diacylglycerol(n-C18 4) [cytosol] + 0.045834 L-Cysteine [cytosol] + 0.23195 L-Arginine [cytosol] + 0.1926 L-Lysine [cytosol] + 0.18658 L-Asparagine [cytosol] + 0.33982 Glycine [cytosol] + 0.0002233 5,10-Methylenetetrahydrofolate [cytosol] + 0.21031 Glycogen C6H10O5 [cytosol] + 0.024022 DCTP C9H12N3O13P3 [cytosol] + 0.030329 1,2-Diacyl-3-beta-D-galactosyl-sn-glycerol (n-C16) [cytosol] + 0.020767 Digalactosyl-diacylglycerol(n-C16) [cytosol] + 0.0017653 1,2-Diacyl-3-beta-D-galactosyl-sn-glycerol (n-C16 1) [cytosol] + 0.000223 Reduced glutathione [cytosol] + 0.0075733 Magnesium [cytosol] + 0.006816 Fe2+ [cytosol] + 0.00022333 Protoheme C34H30FeN4O4 [cytosol] + 0.000223 Heme O C49H56FeN4O5 [cytosol] + 0.0002233 Flavin adenine dinucleotide oxidized [cytosol] + 0.000223 Heme A C49H55FeN4O6 [cytosol] + 0.085649 L-Histidine [cytosol] + 0.024092 DGTP C10H12N5O13P3 [cytosol] + 0.026402 DTTP C10H13N2O14P3 [cytosol] + 0.026311 DATP C10H12N5O12P3 [cytosol] + 0.0016142 Gamma-Carotene [cytosol] + 0.28889 L-Isoleucine [cytosol] + 0.23611 L-Proline [cytosol] + 0.26713 L-Serine [cytosol] + 0.52501 L-Leucine [cytosol] + 0.025228 Peptidoglycan subunit of Synechocystis sp. PCC8603 [periplasm] + 0.025228 Lipid A Disaccharide [cytosol] + 5.353e-05 Undecaprenyl diphosphate [cytosol] + 0.0079965 Phosphatidylglycerol (dihexadecanoyl, n-C16:0) [cytosol] + 0.000223 5-Methyltetrahydrofolate [cytosol] + 0.00013632 Phosphatidylglycerol (dihexadec-9-enoyl, n-C16:1) [cytosol] + 0.00027416 Phosphatidylglycerol (dioctadecanoyl, n-C18:0) [cytosol] + 0.00051025 Phosphatidylglycerol (dioctadec-11-enoyl, n-C18:1) [cytosol] + 0.00051025 Phosphatidylglycerol (dioctadec-9-enoyl, n-C18 1) [cytosol] + 0.0051823 Phosphatidylglycerol (dioctadec-9-12-dienoyl, n-C18 2) [cytosol] + 1e-06 Phosphatidylglycerol (dioctadec-6-9-12-trienoyl, n-C18 3) [cytosol] + 0.0012947 Phosphatidylglycerol (dioctadec-9-12-15-trienoyl, n-C18 3) [cytosol] + 0.003787 Sulfate [cytosol] + 1e-06 Phosphatidylglycerol (dioctadec-6-9-12-15-tetraenoyl, n-C18 4) [cytosol] + 0.18473 L-Phenylalanine [cytosol] + 0.31019 L-Valine [cytosol] + 0.0067443 Spermidine [cytosol] + 0.0016444 Phylloquinone [cytosol] + 0.023887 Sulfoquinovosyldiacylglycerol (n-C16 0) [cytosol] + 0.0027596 Sulfoquinovosyldiacylglycerol (n-C16 1) [cytosol] + 0.00025246 Sulfoquinovosyldiacylglycerol (n-C18 3) [cytosol] + 0.00052434 Sulfoquinovosyldiacylglycerol (n-C18 0) [cytosol] + 0.0030684 Sulfoquinovosyldiacylglycerol (n-C18 1) [cytosol] + 0.0030684 Sulfoquinovosyldiacylglycerol (n-C18 1) [cytosol] + 0.0081564 Sulfoquinovosyldiacylglycerol (n-C18 2) [cytosol] + 0.00034956 Sulfoquinovosyldiacylglycerol (n-C18 3) [cytosol] + 1e-06 Sulfoquinovosyldiacylglycerol (n-C18 4) [cytosol] + 0.003787 Sodium [cytosol] + 9.8267e-05 Succinyl-CoA [cytosol] + 0.25278 L-Threonine [cytosol] + 0.13426 L-Tyrosine [cytosol] + 1.4478e-05 Gamma-Tocopherol [cytosol] + 0.00026324 Alpha-Tocopherol [cytosol] + 0.00022376 Delta-Tocopherol [cytosol] + 1.4478e-05 Beta-Tocopherol [cytosol] + 0.1692 Potassium [cytosol] + 0.071297 L-Tryptophan [cytosol] + 0.0030293 Molybdate [cytosol] + 0.006816 Iron (Fe3+) [cytosol] + 0.003029 Manganese [cytosol] + 0.003008 Copper [cytosol] + 0.003008 Zinc [cytosol] + 0.004512 Calcium [cytosol] => 53.35 ADP C10H12N5O10P2 [cytosol] + 53.35 H+ [cytosol] + 0.63107 Diphosphate [cytosol] + 53.3462 Phosphate [cytosol]